One subsystem of 328812.163 (emmamglass/ProbioticsAndWomensHealth), a genome-scale metabolic model of Parabacteroides goldsteinii: 10 reactions and 15 genes.
The model file names no subsystems; reactions are grouped by the subsystem or pathway that their identifiers have in BiGG, VMH, KEGG or MetaCyc, so a group may be only a fragment of its pathway.
Identifiers like parc:CI960_01630 are KEGG genes, often of other species, which seem to stand in for this genome's matching genes.

- 5-Amino-6--5-phosphoribitylaminouracil + NADP <=> NADPH + H+ + 5-Amino-6--5-phosphoribosylaminouracil in the cytosol. 5-Amino-6-(5-Phosphoribitylamino)Uracil:Nadp+ 1'-Oxidoreductase (EC 1.1.1.193), encoded by parc:CI960_01630.
- H2O + 5-Amino-6--5-phosphoribitylaminouracil => Phosphate + 4--1-D-Ribitylamino-5-aminouracil in the cytosol. 5-amino-6-(5-phosphoribitylamino)uracil phosphatase (EC 3.1.3.-, 3.1.3.104), encoded by pdi:BDI_1214 or vpn:A21D_00197 or erm:EYR00_04730 or lrm:LRC_08800 or parc:CI960_12465 or rgu:A4W93_13415.
- 4--1-D-Ribitylamino-5-aminouracil + 3-4-dihydroxy-2-butanone4-phosphate => 2 H2O + Phosphate + H+ + 6-7-Dimethyl-8--1-D-ribityllumazine in the cytosol. 5-amino-6-(D-ribitylamino)uracil butanedionetransferase (EC 2.5.1.78), encoded by pdi:BDI_0200.
- 2 6-7-Dimethyl-8--1-D-ribityllumazine + H+ => 4--1-D-Ribitylamino-5-aminouracil + Riboflavin in the cytosol. 6,7-Dimethyl-8-(1-D-ribityl)lumazine:6,7-dimethyl-8-(1-D-ribityl) (EC 2.5.1.9), encoded by parc:CI960_05265.
- Riboflavin + ATP <=> ADP + FMN in the cytosol. ATP:riboflavin 5'-phosphotransferase (EC 2.7.1.26), encoded by pdi:BDI_3100 or sbr:SY1_23010.
- ATP + FMN => FAD + PPi in the cytosol. ATP:FMN adenylyltransferase (EC 2.7.7.2), encoded by pdi:BDI_3100 or sbr:SY1_23010.
- H2O + FMN => Phosphate + H+ + Riboflavin in the cytosol. Fmn Hydrolase (EC 3.1.3.-, 3.1.3.102, 3.1.3.2), encoded by pdi:BDI_1214 or erm:EYR00_04730 or fae:FAES_3712 or rgu:A4W93_13415.
- 3 H2O + GTP => PPi + Formate + 3 H+ + 2,5-Diamino-6-(5'-phosphoribosylamino)-4-pyrimidineone in the cytosol. GTP 7,8-8,9-dihydrolase (diphosphate-forming) (EC 3.5.4.25), encoded by arn:CGK93_10245 or pdi:BDI_3492.
- 2,5-Diamino-6-(5'-phosphoribosylamino)-4-pyrimidineone + H2O + H+ => 5-Amino-6--5-phosphoribosylaminouracil + NH3 in the cytosol. 2,5-Diamino-6-hydroxy-4-(5-phosphoribosylamino)-pyrimidine 2-aminohydrolase (EC 3.5.4.26), encoded by parc:CI960_01630.
- D-Ribulose5-phosphate => 3-4-dihydroxy-2-butanone4-phosphate + Formate + H+ in the cytosol. 3,4-Dihydroxy-2-butanone 4-phosphate synthase (EC 4.1.99.12), encoded by cih:ATE47_12950 or pdi:BDI_3492.

Genes: parc:CI960_01630, pdi:BDI_3100, sbr:SY1_23010, parc:CI960_05265, pdi:BDI_1214, vpn:A21D_00197, erm:EYR00_04730, lrm:LRC_08800, parc:CI960_12465, rgu:A4W93_13415, fae:FAES_3712, arn:CGK93_10245, pdi:BDI_3492, cih:ATE47_12950, pdi:BDI_0200

Subsystem: Riboflavin metabolism